One subsystem of Path2Models BMID000000140259, a genome-scale metabolic model of Bacillus amyloliquefaciens LL3: 22 reactions and 24 genes.
The model assigns no subsystems; reactions are grouped by the KEGG pathway of their KEGG reaction, so a group may be only a fragment of its pathway. Arrows are two-way because the pipeline did not curate directions.

1. Methylmalonyl-CoA epimerase, EC 5.1.99.1
   (R)-methylmalonyl-CoA(5-) <-> (S)-methylmalonyl-CoA(5-)  (intracellular)
   Genes: LL3_02581
   KEGG R02765

2. Propanoyl-CoA:carbon-dioxide ligase (ADP-forming), EC 6.4.1.3
   H(+) + (S)-methylmalonyl-CoA(5-) + ADP + phosphate <-> ATP + bicarbonate + propionyl-CoA(4-)  (intracellular)
   Genes: LL3_02580
   KEGG R01859

3. Acetyl-CoA:carbon-dioxide ligase (ADP-forming), EC 6.4.1.2
   H(+) + malonyl-CoA(5-) + ADP + phosphate <-> acetyl-CoA(4-) + ATP + bicarbonate  (intracellular)
   Genes: LL3_02021 or LL3_02022 or LL3_02630 or LL3_02631 or LL3_03008 or LL3_03009
   KEGG R00742

4. Acetyl-CoA:acetyl-CoA C-acetyltransferase, EC 2.3.1.16, 2.3.1.9
   CoA + acetoacetyl-CoA(4-) <-> 2 acetyl-CoA(4-)  (intracellular)
   Genes: LL3_01121 or LL3_02603
   KEGG R00238

5. 3-Oxopropanoate:NAD+ oxidoreductase (decarboxylating, CoA-acetylating), EC 1.2.1.-, 1.2.1.18, 1.2.1.27
   CoA + 3-oxopropanoate + NAD(+) <-> NADH(2-) + CO(2) + acetyl-CoA(4-)  (intracellular)
   Genes: LL3_04111
   KEGG R00705

6. 3-Oxopropanoate:NADP+ oxidoreductase (decarboxylating, CoA-acetylating), EC 1.2.1.-, 1.2.1.18
   CO(2) + acetyl-CoA(4-) + NADPH <-> CoA + 3-oxopropanoate + NADP(+)  (intracellular)
   Genes: LL3_04111
   KEGG R00706

7. beta-alanine:2-oxoglutarate aminotransferase, EC 2.6.1.19, 2.6.1.55
   3-oxopropanoate + L-glutamate <-> beta-alanine zwitterion + 2-oxoglutarate  (intracellular)
   Genes: LL3_00157 or LL3_00373
   KEGG R00908

8. L-Alanine:3-oxopropanoate aminotransferase, EC 2.6.1.18
   3-oxopropanoate + L-alanine zwitterion <-> beta-alanine zwitterion + pyruvate  (intracellular)
   Genes: LL3_00157 or LL3_00373
   KEGG R00907

9. (2S,3R)-3-hydroxybutane-1,2,3-tricarboxylate pyruvate-lyase (succinate-forming), EC 4.1.3.30
   pyruvate + succinate(2-) <-> (2S,3R)-3-hydroxybutane-1,2,3-tricarboxylate  (intracellular)
   Genes: LL3_02598
   KEGG R00409

10. 3-oxopropanoate:NADP+ oxidoreductase (CoA-malonylating), EC 1.2.1.-, 1.2.1.18, 1.2.1.75
   H(+) + malonyl-CoA(5-) + NADPH <-> CoA + 3-oxopropanoate + NADP(+)  (intracellular)
   Genes: LL3_04111
   KEGG R00740

11. Acetoacetyl-CoA:acetate CoA-transferase, EC 2.8.3.8
   acetoacetate + acetyl-CoA(4-) <-> acetoacetyl-CoA(4-) + acetate  (intracellular)
   Genes: LL3_02155
   KEGG R01359

12. (S)-Methylmalonate semialdehyde:NAD+ oxidoreductase (CoA-propanoylating), EC 1.2.1.27
   CoA + NAD(+) + (S)-methylmalonate semialdehyde <-> NADH(2-) + CO(2) + propionyl-CoA(4-)  (intracellular)
   Genes: LL3_04111
   KEGG R00935

13. 3-Oxopropanoate:NAD+ oxidoreductase (decarboxylating, CoA-acetylating), EC 1.2.1.18
   H(+) + NADH(2-) + (R)-methylmalonyl-CoA(5-) <-> CoA + NAD(+) + (S)-methylmalonate semialdehyde  (intracellular)
   Genes: LL3_04111
   KEGG R03381

14. 2-Hydroxybutyrate:NAD+ oxidoreductase, EC 1.1.1.27
   H(+) + NADH(2-) + 2-oxobutanoate <-> 2-hydroxybutyrate + NAD(+)  (intracellular)
   Genes: LL3_00288
   KEGG R01000

15. propanoyl-CoA:phosphate propanoyltransferase, EC 2.3.1.8, 2.3.1.n10
   CoA + propanoyl phosphate <-> propionyl-CoA(4-) + phosphate  (intracellular)
   Genes: LL3_03910
   KEGG R00921

16. Propionyladenylate:CoA propionyltransferase, EC 6.2.1.1, 6.2.1.17
   H(+) + AMP + propionyl-CoA(4-) <-> CoA + propanoyl-AMP(1-)  (intracellular)
   Genes: LL3_03034 or LL3_03058
   KEGG R00926

17. ATP:propanoate adenylyltransferase, EC 2.8.3.1, 6.2.1.1, 6.2.1.17
   H(+) + ATP + propionate <-> diphosphate(3-) + propanoyl-AMP(1-)  (intracellular)
   Genes: LL3_03034 or LL3_03058
   KEGG R01354

18. glycerone-phosphate phosphate-lyase (methylglyoxal-forming), EC 4.2.3.3
   methylglyoxal + phosphate <-> glycerone phosphate  (intracellular)
   Genes: LL3_02431
   KEGG R01016

19. 2-Hydroxybutane-1,2,3-tricarboxylate hydro-lyase, EC 4.2.1.79
   (2R,3S)-2-methylcitrate <-> (Z)-but-2-ene-1,2,3-tricarboxylate + H2O  (intracellular)
   Genes: LL3_02599
   KEGG R04424

20. ATP:propanoate phosphotransferase, EC 2.7.2.1, 2.7.2.15
   ATP + propionate <-> propanoyl phosphate + ADP  (intracellular)
   Genes: LL3_03025
   KEGG R01353

21. Succinate:CoA ligase (ADP-forming), EC 6.2.1.4, 6.2.1.5
   ADP + phosphate + succinyl-CoA(5-) <-> CoA + succinate(2-) + ATP  (intracellular)
   Genes: LL3_01768 or LL3_01769
   KEGG R00405

22. Succinate:CoA ligase (GDP-forming), EC 6.2.1.4
   H(+) + CoA + succinate(2-) + GTP <-> GDP(2-) + phosphate + succinyl-CoA(5-)  (intracellular)
   Genes: LL3_01768 or LL3_01769
   KEGG R00432

Subsystem: Propanoate metabolism